AGORA2 Cutibacterium acnes TypeIA2 P acn33: Zeatin biosynthesis
Organism: Cutibacterium acnes TypeIA2 P acn33
3 reactions and 3 genes.

1. 2-Isopentenyl-diphosphate:ATP delta2-isopentenyltransferase (2IPDPIPT)
   ATP + Dimethylallyl diphosphate + H+ ⇌ Isopentenyladenosine-5-triphosphate + Diphosphate  (cytosol)
   Genes: TIA2EST2_RS01350 or WP_002517047.1

2. O-Acetyl-L-serine acetate-lyase (adding N6-substituted adenine) (ASAL)
   O-Acetyl-L-serine + trans-Zeatin ⇌ Acetate + H+ + Lupinate  (cytosol)
   Genes: WP_014172471.1

3. 2-Isopentenyl-diphosphate:ADP delta2-isopentenyltransferase (IPDPIPT)
   ADP + Dimethylallyl diphosphate + H+ ⇌ Isopnetenyladenosine-5-diphosphate + Diphosphate  (cytosol)
   Genes: WP_002517047.1 or TIA2EST2_RS01350